Tyrosine, Tryptophan, and Phenylalanine Metabolism in Numidum massiliense mt3
Subsystem of EMBL GEMs Numidum massiliense mt3, a genome-scale metabolic model of Numidum massiliense mt3. It holds 21 reactions and 26 genes.
The model file names no subsystems; reactions are grouped by the subsystem or pathway that their identifiers have in BiGG, VMH, KEGG or MetaCyc, so a group may be only a fragment of its pathway.

1. 3-deoxy-D-arabino-heptulosonate 7-phosphate synthetase, EC 2.5.1.54
   D-Erythrose 4-phosphate + H2O + Phosphoenolpyruvate => 2-Dehydro-3-deoxy-D-arabino-heptonate 7-phosphate + Phosphate  (cytosol)
   Genes: WP_054948724.1 or WP_054950244.1

2. 3-dehydroquinate synthase, EC 4.2.3.4
   2-Dehydro-3-deoxy-D-arabino-heptonate 7-phosphate => 3-Dehydroquinate + Phosphate  (cytosol)
   Genes: WP_054949608.1

3. 3-dehydroquinate dehydratase, irreversible, EC 4.2.1.10
   3-Dehydroquinate => 3-Dehydroshikimate + H2O  (cytosol)
   Genes: WP_074011269.1

4. Shikimate dehydrogenase, EC 1.1.1.282
   3-Dehydroshikimate + H+ + NADPH <=> NADP+ + Shikimate  (cytosol)
   Genes: WP_054949124.1

5. Shikimate kinase, EC 2.7.1.71
   ATP + Shikimate => ADP + H+ + Shikimate 5-phosphate  (cytosol)
   Genes: WP_054949412.1

6. 3-phosphoshikimate 1-carboxyvinyltransferase, EC 2.5.1.19
   Phosphoenolpyruvate + Shikimate 5-phosphate <=> 5-O-(1-Carboxyvinyl)-3-phosphoshikimate + Phosphate  (cytosol)
   Genes: WP_054949264.1

7. Chorismate synthase, EC 4.2.3.5
   5-O-(1-Carboxyvinyl)-3-phosphoshikimate => Chorismate + Phosphate  (cytosol)
   Genes: WP_054949607.1

8. Anthranilate synthase, EC 4.1.3.27
   Chorismate + L-Glutamine => Anthranilate + L-Glutamate + H+ + Pyruvate  (cytosol)
   Genes: WP_054948641.1

9. Anthranilate phosphoribosyltransferase, EC 2.4.2.18
   Anthranilate + 5-Phospho-alpha-D-ribose 1-diphosphate => Diphosphate + N-(5-Phospho-D-ribosyl)anthranilate  (cytosol)
   Genes: WP_054949627.1

10. Phosphoribosylanthranilate isomerase (irreversible), EC 5.3.1.24
   N-(5-Phospho-D-ribosyl)anthranilate => 1-(2-Carboxyphenylamino)-1-deoxy-D-ribulose 5-phosphate  (cytosol)
   Genes: WP_054949628.1

11. Indole-3-glycerol-phosphate synthase, EC 4.1.1.48
   1-(2-Carboxyphenylamino)-1-deoxy-D-ribulose 5-phosphate + H+ => C'-(3-Indolyl)-glycerol 3-phosphate + CO2 + H2O  (cytosol)
   Genes: WP_082415818.1

12. Tryptophan synthase (indoleglycerol phosphate), EC 4.2.1.20
   C'-(3-Indolyl)-glycerol 3-phosphate + L-Serine => Glyceraldehyde 3-phosphate + H2O + L-Tryptophan  (cytosol)
   Genes: (WP_054950454.1 and WP_054950513.1) or (WP_054950513.1 and WP_054951530.1) or (WP_054951530.1 and WP_082415819.1)

13. Tryptophanase (L-tryptophan), EC 4.1.99.1
   H2O + L-Tryptophan <=> Indole + Ammonium + Pyruvate  (cytosol)
   Genes: WP_054950442.1

14. Tryptophan synthase (indole), EC 4.2.1.20
   Indole + L-Serine => H2O + L-Tryptophan  (cytosol)
   Genes: WP_054950454.1 or WP_054951530.1

15. Tryptophan synthase (indoleglycerol phosphate), EC 4.2.1.20
   C'-(3-Indolyl)-glycerol 3-phosphate => Glyceraldehyde 3-phosphate + Indole  (cytosol)
   Genes: WP_054950513.1

16. Phenylalanine transaminase, EC 2.6.1.9
   2-Oxoglutarate + L-Phenylalanine <=> L-Glutamate + Phenylpyruvate  (cytosol)
   Genes: WP_054948710.1 or WP_054949249.1 or WP_054949629.1 or WP_054951271.1 or WP_082416017.1

17. Tyrosine transaminase, EC 2.6.1.1, 2.6.1.5, 2.6.1.57
   2-Oxoglutarate + L-Tyrosine <=> 3-(4-Hydroxyphenyl)pyruvate + L-Glutamate  (cytosol)
   Genes: WP_054948710.1 or WP_054949629.1 or WP_054951271.1 or WP_082416017.1

18. Indolepyruvate ferredoxin oxidoreductase (hydroxyphenylpyvurate)
   3-(4-Hydroxyphenyl)pyruvate + CoA + Ferredoxin (oxidized form 4:2) <=> CO2 + H+ + 4 Hydroxyphenylacetyl CoA C29H42N7O18P3S + Ferredoxin (reduced form 4:2)  (cytosol)

19. Chorismate mutase, EC 5.4.99.5
   Chorismate => Prephenate  (cytosol)
   Genes: WP_054948724.1 or WP_054949609.1 or WP_082415762.1

20. Prephenate dehydrogenase, EC 1.3.1.12
   NAD+ + Prephenate => 3-(4-Hydroxyphenyl)pyruvate + CO2 + NADH  (cytosol)
   Genes: WP_074011288.1

21. Prephenate dehydratase, EC 4.2.1.91
   H+ + Prephenate => CO2 + H2O + Phenylpyruvate  (cytosol)
   Genes: WP_054949048.1

Genes: WP_054949627.1, WP_054948641.1, WP_054948724.1, WP_054949609.1, WP_082415762.1, WP_054949607.1, WP_054950244.1, WP_054949608.1, WP_074011269.1, WP_082415818.1, WP_054948710.1, WP_054949249.1, WP_054949629.1, WP_054951271.1, WP_082416017.1, WP_074011288.1, WP_054949048.1, WP_054949628.1, WP_054949264.1, WP_054949124.1, WP_054949412.1, WP_054950442.1, WP_054950454.1, WP_054950513.1, WP_054951530.1, WP_082415819.1